ecHuman-basic (HanhanXioyoge/ECOMAP): Reactions with no subsystem (part 31 of 42)
Organism: Homo sapiens
8150 reactions and 2328 genes.

5774. MAR01811, EC 1.14.13.15
   5beta-cholestane-3alpha,7alpha,12alpha,25-tetrol + H+ + NADPH + O2 => 5beta-cholestane-3alpha,7alpha,12alpha,24s,25-pentol + H2O + NADP+  (endoplasmic reticulum)
   Genes: CYP27A1

5775. (reversible) (MAR01813_REV), EC 1.1.1.-
   5beta-cholestane-3alpha,7alpha,12alpha,24s,25-pentol + NADP+ => 3alpha,7alpha,12alpha,25-tetrahydroxy-5beta-cholestane-24-one + H+ + NADPH  (endoplasmic reticulum)
   Genes: HSD17B14 or HSD3B7 or DHRS2 or HTATIP2 or RDH10 or MDH1B or RDH12 or CBR4 or CTBP1 or RDH13 or BDH2 or HSD11B1L or SDR9C7 or SDR16C5 or HSD11B2 or SDR42E2 or SDR42E1 or WWOX or AKR1C1 or ADH5 or AKR1B10 or HSD17B11 or AKR1C4 or HSD17B8 or AKR1B15 or RDH14

5776. MAR01813, EC 1.1.1.-
   3alpha,7alpha,12alpha,25-tetrahydroxy-5beta-cholestane-24-one + H+ + NADPH => 5beta-cholestane-3alpha,7alpha,12alpha,24s,25-pentol + NADP+  (endoplasmic reticulum)
   Genes: HSD17B14 or HSD3B7 or DHRS2 or HTATIP2 or RDH10 or MDH1B or RDH12 or CBR4 or CTBP1 or RDH13 or BDH2 or HSD11B1L or SDR9C7 or SDR16C5 or HSD11B2 or SDR42E2 or SDR42E1 or WWOX or AKR1C1 or ADH5 or AKR1B10 or HSD17B11 or AKR1C4 or HSD17B8 or AKR1B15 or RDH14

5777. MAR01815, EC 1.14.13.67
   5beta-cholestane-3alpha,7alpha,12alpha,25-tetrol + H+ + NADPH + O2 => 5beta-cholestane-3alpha,7alpha,12alpha,23,25-pentol + H2O + NADP+  (endoplasmic reticulum)
   Genes: CYP3A4

5778. MAR01817, EC 1.14.13.67
   5beta-cholestane-3alpha,7alpha,12alpha,25-tetrol + H+ + NADPH + O2 => 5beta-cholestane-3alpha,7alpha,12alpha,24r,25-pentol + H2O + NADP+  (endoplasmic reticulum)
   Genes: CYP3A4

5779. MAR01819, EC 1.14.13.67
   5beta-cholestane-3alpha,7alpha,12alpha,25-tetrol + H+ + NADPH + O2 => 5beta-cholestane-3alpha,7alpha,12alpha,25,27-pentol + H2O + NADP+  (endoplasmic reticulum)
   Genes: CYP3A4

5780. Alpha, Alpha-Trehalase (MAR01812), EC 3.2.1.28
   H2O + trehalose => 2 glucose  (cytosol)
   Genes: TREH or PGGHG

5781. MAR01831, EC 1.14.13.17
   cholate + H2O + NADP+ => 3alpha,12alpha-dihydroxy-5beta-cholanate + H+ + NADPH + O2  (endoplasmic reticulum)
   Genes: CYP7A1

5782. MAR01833, EC 6.2.1.7
   3alpha,12alpha-dihydroxy-5beta-cholanate + ATP + CoA => AMP + deoxycholoyl-CoA + PPi  (endoplasmic reticulum)
   Genes: SLC27A5 or SLC27A2

5783. UDP-Glucuronosyltransferase (UGT) ER (deoxycholic acid) (MAR12188), EC 2.4.1.17
   3alpha,12alpha-dihydroxy-5beta-cholanate + UDP-glucuronate => UDP + Deoxycholic acid-24glucuronide, CDA-24G  (endoplasmic reticulum)
   Genes: UGT2B7 or UGT2A1

5784. UDP-Glucuronosyltransferase (UGT) ER (deoxycholic acid) (MAR12192), EC 2.4.1.17
   3alpha,12alpha-dihydroxy-5beta-cholanate + UDP-glucuronate => UDP + Deoxycholic acid-3glucuronide, CDA-3G  (endoplasmic reticulum)
   Genes: UGT2B7 or UGT2A1

5785. lithocholate,[reduced NADPH---hemoprotein reductase]:oxygen oxidoreductase (6alpha-hydroxylating) (MAR01838), EC 1.14.13.97
   2 H+ + lithocholate + NADPH + O2 => H2O + hyodeoxycholate + NADP+  (cytosol)
   Genes: CYP3A4

5786. MAR10121, EC 6.2.1.7
   ATP + CoA + hyodeoxycholate => AMP + H+ + PPi + hyodeoxycholoyl-CoA  (cytosol)

5787. MAR10122
   H2O + hyodeoxycholoyl-CoA => CoA + hyodeoxycholate  (cytosol)

5788. MAR01839, EC 1.14.13.95
   H+ + lithocholate + NADPH + O2 => 3alpha,12alpha-dihydroxy-5beta-cholanate + H2O + NADP+  (cytosol)
   Genes: CYP8B1

5789. MAR01840, EC 1.14.13.95
   H+ + lithocholate + NADPH + O2 => 3alpha,12alpha-dihydroxy-5beta-cholanate + H2O + NADP+  (endoplasmic reticulum)
   Genes: CYP8B1

5790. Cholate:CoA ligase (AMP-forming) (MAR01848), EC 6.2.1.7
   ATP + cholate + CoA => AMP + choloyl-CoA + PPi  (endoplasmic reticulum)
   Genes: SLC27A5 or SLC27A2

5791. MAR01926
   cholesterol-STAR => cholesterol + STAR  (mitochondria)

5792. Cholesterol Monooxygenase (MAR01578)
   cholesterol + H+ + NADPH + O2 => 20-hydroxycholesterol + H2O + NADP+  (mitochondria)

5793. Cholesterol Monooxygenase (reversible) (MAR01578_REV)
   20-hydroxycholesterol + H2O + NADP+ => cholesterol + H+ + NADPH + O2  (mitochondria)

5794. cholesterol,NADPH:oxygen oxidoreductase (5alpha,6alpha-epoxidizing) (MAR01762), EC 1.14.13.15
   cholesterol + H+ + NADPH + O2 => 27-hydroxycholesterol + H2O + NADP+  (mitochondria)
   Genes: CYP27A1

5795. cholesterol 26-hydroxylase (MAR01784), EC 1.14.99.38
   cholesterol + H+ + NADPH + O2 => 26-hydroxycholesterol + H2O + NADP+  (mitochondria)
   Genes: CH25H

5796. MAR01790, EC 1.14.13.15
   26-hydroxycholesterol + NADP+ => 3beta-hydroxy-5-cholestenal + H+ + NADPH  (mitochondria)
   Genes: CYP27A1

5797. (reversible) (MAR01790_REV), EC 1.14.13.15
   3beta-hydroxy-5-cholestenal + H+ + NADPH => 26-hydroxycholesterol + NADP+  (mitochondria)
   Genes: CYP27A1

5798. cholest-5-ene-3beta,26-diol,[NADPH---hemoprotein reductase]:oxygen oxidoreductase (7alpha-hydroxylating) (MAR01798), EC 1.14.13.-
   26-hydroxycholesterol + H+ + NADPH + O2 => cholest-5-ene-3beta,7alpha,27-triol + H2O + NADP+  (mitochondria)
   Genes: CYP2E1 or CYP27A1

5799. cholest-5-ene-3beta,26-diol,[NADPH---hemoprotein reductase]:oxygen oxidoreductase (7alpha-hydroxylating) (MAR01800), EC 1.14.13.15
   cholest-5-ene-3beta,7alpha,27-triol + H+ + 2 NADPH + 2 O2 => 3beta,7alpha-dihydroxy-5-cholestenoate + 3 H2O + 2 NADP+  (mitochondria)
   Genes: CYP27A1

5800. MAR01796, EC 1.14.13.15
   3beta,7alpha-dihydroxy-5-cholestenoate + NADP+ => 7alpha-hydroxy-3-oxo-4-cholestenoic acid + H+ + NADPH  (mitochondria)
   Genes: CYP27A1

5801. MAR03259, EC 3.5.1.14
   26-hydroxycholesterol + NAD+ => 7alpha-hydroxycholest-4-en-3-one + H+ + NADH  (mitochondria)

5802. Steroid Delta-Isomerase (reversible) (MAR02881_REV), EC 5.3.3.1
   7alpha-hydroxycholest-4-en-3-one + H+ + NADH => 20-hydroxycholesterol + NAD+  (mitochondria)
   Genes: HSD3B1 or HSD3B2

5803. Steroid Delta-Isomerase (MAR02881), EC 5.3.3.1
   20-hydroxycholesterol + NAD+ => 7alpha-hydroxycholest-4-en-3-one + H+ + NADH  (mitochondria)
   Genes: HSD3B1 or HSD3B2

5804. 3Alpha-Hydroxysteroid 3-Dehydrogenase (Si-Specific) (reversible) (MAR02895_REV), EC 1.1.1.50
   7alpha-hydroxycholest-4-en-3-one + 2 H+ + 2 NADPH => 5beta-cholestane-3alpha,7alpha-diol + 2 NADP+  (mitochondria)

5805. MAR01682, EC 1.14.13.15
   5beta-cholestane-3alpha,7alpha-diol + H+ + NADPH + O2 => 5beta-cholestane-3alpha,7alpha,26-triol + H2O + NADP+  (mitochondria)
   Genes: CYP27A1

5806. 5-Beta-Cytochrome P450, Family 27, Subfamily A, Polypeptide 1 (MAR01567), EC 1.14.13.15
   5beta-cholestane-3alpha,7alpha,26-triol + H+ + NADPH + O2 => 3alpha,7alpha-dihydroxy-5beta-cholestan-26-al + 2 H2O + NADP+  (mitochondria)
   Genes: CYP27A1

5807. MAR01693, EC 1.14.13.15
   3alpha,7alpha-dihydroxy-5beta-cholestan-26-al + NADPH + O2 => 3alpha,7alpha-dihydroxy-5beta-cholestanate + H2O + NADP+  (mitochondria)
   Genes: CYP27A1

5808. (reversible) (MAR02891_REV), EC 1.14.13.67
   3alpha,7alpha-dihydroxy-5beta-cholestanate + 2 H+ + NADPH => 3alpha,7alpha-dihydroxy-5beta-cholestan-26-al + H2O + NADP+  (mitochondria)
   Genes: CYP27A1

5809. (reversible) (MAR02885_REV), EC 1.5.3.11
   3alpha,7alpha-dihydroxy-5beta-cholestan-26-al + H+ + NADH => 5beta-cholestane-3alpha,7alpha,26-triol + NAD+  (mitochondria)
   Genes: CYP27A1

5810. MAR01685, EC 1.14.13.15
   5beta-cholestane-3alpha,7alpha,26-triol + NADP+ => 3alpha,7alpha-dihydroxy-5beta-cholestan-26-al + H+ + NADPH  (mitochondria)
   Genes: CYP27A1

5811. MAR02891, EC 1.14.13.67
   3alpha,7alpha-dihydroxy-5beta-cholestan-26-al + H2O + NADP+ => 3alpha,7alpha-dihydroxy-5beta-cholestanate + 2 H+ + NADPH  (mitochondria)
   Genes: CYP27A1

5812. MAR02885, EC 1.5.3.11
   5beta-cholestane-3alpha,7alpha,26-triol + NAD+ => 3alpha,7alpha-dihydroxy-5beta-cholestan-26-al + H+ + NADH  (mitochondria)
   Genes: CYP27A1

5813. MAR01687, EC 1.14.15.15
   5beta-cholestane-3alpha,7alpha-diol + H+ + NADPH + O2 => 5beta-cholestane-3alpha,7alpha,27-triol + H2O + NADP+  (mitochondria)
   Genes: CYP27A1

5814. MAR01689, EC 1.14.15.15
   5beta-cholestane-3alpha,7alpha,27-triol + NAD+ => 3alpha,7alpha-dihydroxy-5beta-cholestan-27-al + H+ + NADH  (mitochondria)
   Genes: CYP27A1

5815. MAR01691, EC 1.14.13.15
   3alpha,7alpha-dihydroxy-5beta-cholestan-27-al + H2O + NADP+ => 3alpha,7alpha-dihydroxy-5beta-cholestanate + 2 H+ + NADPH  (mitochondria)
   Genes: CYP27A1

5816. 3Alpha-Hydroxysteroid 3-Dehydrogenase (Si-Specific) (MAR02895), EC 1.1.1.50
   5beta-cholestane-3alpha,7alpha-diol + 2 NADP+ => 7alpha-hydroxycholest-4-en-3-one + 2 H+ + 2 NADPH  (mitochondria)

5817. (reversible) (MAR03259_REV), EC 3.5.1.14
   7alpha-hydroxycholest-4-en-3-one + H+ + NADH => 26-hydroxycholesterol + NAD+  (mitochondria)

5818. MAR01792, EC 1.14.13.15
   3beta-hydroxy-5-cholestenal + H2O + NADP+ => 3beta-hydroxy-5-cholestene-27-oate + 2 H+ + NADPH  (mitochondria)
   Genes: CYP27A1

5819. (reversible) (MAR01792_REV), EC 1.14.13.15
   3beta-hydroxy-5-cholestene-27-oate + 2 H+ + NADPH => 3beta-hydroxy-5-cholestenal + H2O + NADP+  (mitochondria)
   Genes: CYP27A1

5820. MAR01794, EC 1.14.13.15
   3beta-hydroxy-5-cholestene-27-oate + H+ + NADPH + O2 => 3beta,7alpha-dihydroxy-5-cholestenoate + H2O + NADP+  (mitochondria)
   Genes: CYP27A1

5821. MAR01927, EC 1.14.13.-
   cholesterol + H+ + NADPH + O2 => 22beta-hydroxycholesterol + H2O + NADP+  (mitochondria)
   Genes: COQ6 or CYP2E1 or CYP4V2

5822. 22beta-Hydroxycholesterol:oxygen oxidoreductase (side-chain-cleaving) (MAR01928), EC 1.14.15.16
   22beta-hydroxycholesterol + H+ + NADPH + O2 => 20alpha,22beta dihydroxycholesterol + H2O + NADP+  (mitochondria)
   Genes: CYP11A1

5823. 20alpha,22beta-Dihydroxycholesterol,ferredoxin:oxygen oxidoreductase (side-chain-cleaving) (MAR01929), EC 1.14.15.16
   20alpha,22beta dihydroxycholesterol + H+ + NADPH + O2 => 2 H2O + isocaproic-aldehyde + NADP+ + pregnenolone  (mitochondria)
   Genes: CYP11A1

5824. MAR07935, EC 1.14.15.6
   cholesterol + H+ + NADPH + 2 O2 => 2 H2O + isocaproic-aldehyde + NADP+ + pregnenolone  (mitochondria)
   Genes: CYP11A1

5825. steroid,reduced ferredoxin:oxygen oxidoreductase (11-hydroxylating) (MAR01995), EC 1.14.15.4
   11-deoxycortisol + H+ + NADPH + O2 => cortisol + H2O + NADP+  (mitochondria)
   Genes: CYP11B1 or CYP11B2

5826. MAR02000, EC 1.14.15.4, 1.14.99.-
   cortisol + H+ + 2 NADPH + O2 => 11beta-hydroxyandrost-4-ene-3,17-dione + acetate + 2 H2O + 2 NADP+  (mitochondria)
   Genes: CYP17A1 or CYP11B1 or CYP11B2 or BCO2

5827. MAR02009, EC 1.14.15.4
   11-deoxycorticosterone + H+ + NADPH + O2 => corticosterone + H2O + NADP+  (mitochondria)
   Genes: CYP11B1 or CYP11B2

5828. MAR02010, EC 1.14.15.5
   corticosterone + H+ + NADPH + O2 => 18-hydroxycorticosterone + H2O + NADP+  (mitochondria)
   Genes: CYP11B2

5829. MAR02011, EC 1.14.15.5
   18-hydroxycorticosterone + H+ + NADPH + O2 => aldosterone + 2 H2O + NADP+  (mitochondria)
   Genes: CYP11B2

5830. UDPglucose Pyrophosphohydrolase (MAR02021), EC 3.6.1.45
   H2O + UDP-glucose => glucose-1-phosphate + 2 H+ + UMP  (extracellular)
   Genes: ENPP3 or ENPP1

5831. uridine 5'-monophosphate phosphohydrolase (MAR08487), EC 3.1.3.5
   H2O + UMP => Pi + uridine  (extracellular)
   Genes: NT5C3A or NT5E

5832. Farnesyl-Diphosphate:Farnesyl-Diphosphate Farnesyltransferase (MAR02026), EC 2.5.1.21
   2 farnesyl-PP => PPi + presqualene-PP  (endoplasmic reticulum)
   Genes: FDFT1

5833. Presqualene Diphosphate:Farnesyl-Diphosphate Farnesyltransferase (MAR02147), EC 2.5.1.21
   H+ + NADPH + presqualene-PP => NADP+ + PPi + squalene  (endoplasmic reticulum)
   Genes: FDFT1

5834. MAR02050, EC 1.14.13.67
   estrone + H+ + NADPH + O2 => 4-hydroxyestrone + H2O + NADP+  (lysosome)
   Genes: CYP3A4

5835. MAR02077, EC 1.11.1.7, 1.11.1.8, 1.11.2.2
   4-hydroxyestrone + H+ + H2O2 => estrone-3,4-semiquinone + 2 H2O  (lysosome)
   Genes: MPO or TPO or PRDX6 or EPX or LPO

5836. (reversible) (MAR02077_REV), EC 1.11.1.7, 1.11.1.8, 1.11.2.2
   estrone-3,4-semiquinone + 2 H2O => 4-hydroxyestrone + H+ + H2O2  (lysosome)
   Genes: MPO or TPO or PRDX6 or EPX or LPO

5837. MAR02056, EC 1.14.13.67
   estrone + H+ + NADPH + O2 => 2-hydroxyestrone + H2O + NADP+  (lysosome)
   Genes: CYP3A4

5838. MAR02062, EC 1.11.1.7, 1.11.1.8, 1.11.2.2
   2-hydroxyestrone + H+ + H2O2 => estrone-2,3-semiquinone + 2 H2O  (lysosome)
   Genes: MPO or TPO or PRDX6 or EPX or LPO

5839. (reversible) (MAR02062_REV), EC 1.11.1.7, 1.11.1.8, 1.11.2.2
   estrone-2,3-semiquinone + 2 H2O => 2-hydroxyestrone + H+ + H2O2  (lysosome)
   Genes: MPO or TPO or PRDX6 or EPX or LPO

5840. calciol,NADPH-hemoprotein reductase:oxygen oxidoreductase (25-hydroxylating) (MAR02117), EC 1.14.13.-
   H+ + NADPH + O2 + vitamin D3 => calcidiol + H2O + NADP+  (mitochondria)
   Genes: CYP2E1 or CYP27A1

5841. (reversible) (MAR02130_REV), EC 1.14.13.-
   calcidiol + H+ + NADPH + O2 => 23s,25-dihydroxyvitamin D3 + H2O + NADP+  (mitochondria)
   Genes: COQ6 or CYP2E1 or CYP4V2

5842. MAR02130, EC 1.14.13.-
   23s,25-dihydroxyvitamin D3 + H2O + NADP+ => calcidiol + H+ + NADPH + O2  (mitochondria)
   Genes: COQ6 or CYP2E1 or CYP4V2

5843. MAR02138, EC 1.14.13.126
   calcidiol + H+ + NADPH + O2 => (24R)-24,25-dihydroxycalciol + H2O + NADP+  (mitochondria)
   Genes: CYP24A1

5844. MAR02140, EC 1.14.13.126
   (24R)-24,25-dihydroxycalciol + H+ + NADH + O2 => calcitetrol + H2O + NAD+  (mitochondria)
   Genes: CYP24A1

5845. MAR02143, EC 1.14.13.-
   calcitetrol + H+ + NADPH + O2 => 24-oxo-1alpha,25-dihydroxyvitamin D3 + 2 H2O + NADP+  (mitochondria)
   Genes: COQ6 or CYP2E1 or CYP4V2

5846. MAR02145, EC 1.14.13.-
   24-oxo-1alpha,25-dihydroxyvitamin D3 + H+ + NADPH + O2 => 24-oxo-1alpha,23,25-trihydroxyvitamin D3 + H2O + NADP+  (mitochondria)
   Genes: COQ6 or CYP2E1 or CYP4V2

5847. MAR02767, EC 3.4.24.16
   (24R)-24,25-dihydroxycalciol + H+ + NADH + O2 => 23S,25,26-trihydroxyvitamin D3 + H2O + NAD+  (mitochondria)
   Genes: CYP24A1

5848. MAR02134, EC 1.14.13.-
   23S,25,26-trihydroxyvitamin D3 + O2 => 25-hydroxyvitamin D3-26,23-lactol + H2O2  (mitochondria)
   Genes: COQ6 or CYP2E1 or CYP4V2

5849. MAR02136, EC 1.14.13.-
   25-hydroxyvitamin D3-26,23-lactol + O2 => 25-hydroxyvitamin D3-26,23-lactone + H2O2  (mitochondria)
   Genes: COQ6 or CYP2E1 or CYP4V2

5850. MAR08006
   (24R)-24,25-dihydroxycalciol + H+ + NADPH + O2 => calcitetrol + H2O + NADP+  (mitochondria)

5851. calcidiol,adrenodoxin:oxygen oxidoreductase (1-hydroxylating) (MAR08008)
   calcidiol + H+ + NADPH + O2 => calcitriol + H2O + NADP+  (mitochondria)
   Genes: LRP2 and CUBN and CYP27B1 and GC

5852. calcitriol,adrenodoxin:oxygen oxidoreductase (24-hydroxylating) (MAR02141), EC 1.14.13.126
   calcitriol + H+ + NADPH + O2 => calcitetrol + H2O + NADP+  (mitochondria)
   Genes: CYP24A1

5853. MAR02132, EC 1.14.13.-
   23s,25-dihydroxyvitamin D3 + H+ + NADH + O2 => 23S,25,26-trihydroxyvitamin D3 + H2O + NAD+  (mitochondria)
   Genes: COQ6 or CYP2E1 or CYP4V2

5854. 2-Deoxyguanosine 5-Triphosphate Pyrophosphohydrolase (MAR02120), EC 3.6.1.19
   dGTP + H2O => dGMP + H+ + PPi  (extracellular)
   Genes: ITPA

5855. D-Galactosyl-N-Acetyl-D-Galactosaminyl- (N-Acetylneuraminyl)-D- Galactosyl-D-Glucosylceramide Galactohydrolase (MAR02341), EC 3.2.1.23
   GM1 + H2O => galactose + GM2  (extracellular)
   Genes: GLB1

5856. Hexosaminidase A, Plasma Membrane (MAR12063)
   GM2 + H2O => GM3 + N-acetylgalactosamine  (extracellular)
   Genes: HEXB and GM2A and HEXA

5857. Sialidase, Plasma Membrane (Neu3) (MAR12070)
   GM3 + H2O => N-acetylneuraminate + Galactosyl Glucosyl Ceramide  (extracellular)
   Genes: NEU3

5858. Beta-Galactosidase, Plasma Membrane (MAR12035)
   H2O + Galactosyl Glucosyl Ceramide => galactose + glucosylceramide pool  (extracellular)
   Genes: GLB1

5859. Beta-Glucosidase, Plasma Membrane (Gba2) (MAR12050)
   glucosylceramide pool + H2O => ceramide pool + glucose  (extracellular)
   Genes: GBA2

5860. N-Acylsphingosine Galactosyltransferase (MAR03248), EC 2.4.1.47
   ceramide pool + UDP-galactose => D-galactosyl-N-acylsphingosine + H+ + UDP  (extracellular)

5861. Sphingomyelin Synthase 2 (MAR12079)
   ceramide pool + PC-LD pool => 1,2-diacylglycerol-LD-PC pool + SM pool  (extracellular)
   Genes: SGMS2

5862. Alpha-N-Acetylneuraminate Alpha-2, 8-Sialyltransferase (MAR12087)
   CMP-N-acetylneuraminate + GM3 => CMP + GD3 + H+  (extracellular)
   Genes: ST8SIA4

5863. Sialidase, Plasma Membrane (Neu3) (MAR12074)
   GD3 + H2O => GM3 + N-acetylneuraminate  (extracellular)
   Genes: NEU3

5864. MAR02408, EC 1.3.3.6
   (6Z,9Z,12Z,15Z,18Z)-tetracosapentaenoyl-CoA + FAD => FADH2 + trans-2-all-cis-6,9,12,15,18-tetracosahexaenoyl-CoA  (peroxisome)
   Genes: ACOX3 or ACOX1

5865. MAR02409, EC 4.2.1.17
   H2O + trans-2-all-cis-6,9,12,15,18-tetracosahexaenoyl-CoA => 3(S)-hydroxy-tetracosa-6,9,12,15,18-all-cis-pentaenoyl-CoA  (peroxisome)
   Genes: HADHA and EHHADH and ECI1 and ECI2

5866. MAR02410, EC 1.1.1.35, 1.1.1.211
   3(S)-hydroxy-tetracosa-6,9,12,15,18-all-cis-pentaenoyl-CoA + NAD+ => 3-oxo-all-cis-6,9,12,15,18-tetracosapentaenoyl-CoA + H+ + NADH  (peroxisome)
   Genes: ACAA1 and EHHADH and HSD17B4

5867. Phosphatidylethanolamine N-Methyltransferase (MAR02483), EC 2.1.1.17
   SAM + Phosphatidyl-N-Methylethanolamine => 2 H+ + SAH + Phosphatidyl-N-Dimethylethanolamine  (mitochondria)
   Genes: PEMT

5868. Phosphatidylethanolamine N-Methyltransferase (MAR03902), EC 2.1.1.17
   SAM + Phosphatidyl-N-Dimethylethanolamine => PC-LD pool + SAH  (mitochondria)
   Genes: PEMT

5869. Phosphatidylethanolamine N-Methyltransferase (MAR02485), EC 2.1.1.17
   SAM + Phosphatidyl-N-Methylethanolamine => 2 H+ + SAH + Phosphatidyl-N-Dimethylethanolamine  (endoplasmic reticulum)
   Genes: PEMT

5870. Phosphatidylethanolamine N-Methyltransferase (MAR03904), EC 2.1.1.17
   SAM + Phosphatidyl-N-Dimethylethanolamine => PC-LD pool + SAH  (endoplasmic reticulum)
   Genes: PEMT

5871. MAR02494
   eicosanoyl-CoA + H+ + malonyl-CoA => 3-oxodocosanoyl-CoA + CO2 + CoA  (extracellular)
   Genes: LOXL2

5872. MAR02510, EC 1.3.3.6
   (6Z,9Z,12Z,15Z,18Z,21Z)-tetracosahexaenoyl-CoA + FAD => delta2-THA-CoA + FADH2  (peroxisome)
   Genes: ACOX3 or ACOX1

5873. MAR02511, EC 4.2.1.17
   delta2-THA-CoA + H2O => 3-hydroxy-THA-CoA  (peroxisome)
   Genes: HADHA and EHHADH and ECI1 and ECI2

5874. MAR02512, EC 1.1.1.35, 1.1.1.211
   3-hydroxy-THA-CoA + NAD+ => 3-keto-THA-CoA + H+ + NADH  (peroxisome)
   Genes: ACAA1 and EHHADH and HSD17B4

5875. (4Z,7Z,10Z,13Z,16Z,19Z)-docosahexaenoyl-CoA:acetyl-CoA C-acyltransferase (MAR02513), EC 2.3.1.16
   3-keto-THA-CoA + CoA => (4Z,7Z,10Z,13Z,16Z,19Z)-docosahexaenoyl-CoA + acetyl-CoA  (peroxisome)
   Genes: ACAA1 and MYO5B

5876. MAR02555, EC 1.14.13.30
   H+ + leukotriene B5 + NADPH + O2 => 20-hydroxy-LTB5 + H2O + NADP+  (endoplasmic reticulum)
   Genes: CYP4F11 or CYP4F22 or CYP4F2 or CYP4F8 or CYP4F3

5877. MAR02565, EC 1.13.11.34
   EPA + O2 => 5(S)-HpEPE  (nucleus)
   Genes: ALOX5

5878. MAR02566, EC 1.14.99.1
   EPA + O2 => 15(R)-HpEPE  (nucleus)
   Genes: PTGS2 or PTGS1

5879. (reversible) (MAR02567_REV)
   15(R)-HpEPE + 2 H+ => 15(R)-HEPE + H2O  (nucleus)

5880. MAR02567
   15(R)-HEPE + H2O => 15(R)-HpEPE + 2 H+  (nucleus)

5881. MAR02568, EC 1.13.11.34
   15(R)-HEPE + O2 => 5(S),6(S)-epoxy-15(R)-HEPE + H2O  (nucleus)
   Genes: ALOX5

5882. MAR02576, EC 1.14.99.1
   EPA + O2 => 15(R)-HpEPE  (peroxisome)
   Genes: PTGS2 or PTGS1

5883. (reversible) (MAR02577_REV)
   15(R)-HpEPE + 2 H+ => 15(R)-HEPE + H2O  (peroxisome)

5884. MAR02577
   15(R)-HEPE + H2O => 15(R)-HpEPE + 2 H+  (peroxisome)

5885. MAR02578, EC 1.13.11.34
   15(R)-HEPE + O2 => 5(S),6(S)-epoxy-15(R)-HEPE + H2O  (peroxisome)
   Genes: ALOX5

5886. MAR02579, EC 3.3.2.9, 3.3.2.10
   5(S),6(S)-epoxy-15(R)-HEPE + H2O => 15-epi-lipoxin A5  (peroxisome)
   Genes: EPHX2 or EPHX1

5887. MAR02580, EC 3.3.2.9, 3.3.2.10
   5(S),6(S)-epoxy-15(R)-HEPE + H2O => 15-epi-lipoxin B5  (peroxisome)
   Genes: EPHX2 or EPHX1

5888. MAR02582, EC 1.14.99.1
   EPA + H+ + NADPH + 2 O2 => H2O + NADP+ + PGH3  (nucleus)
   Genes: PTGS2 or PTGS1 or TBCB

5889. MAR02584, EC 5.3.99.3
   PGH3 => prostaglandin E3  (nucleus)
   Genes: PTGES3 or PTGES2 or PTGES

5890. (reversible) (MAR02584_REV), EC 5.3.99.3
   prostaglandin E3 => PGH3  (nucleus)
   Genes: PTGES3 or PTGES2 or PTGES

5891. Peroxidase (MAR02645), EC 1.11.1.7
   3 H2O2 + 2 Cyanosulfurous Acid Anion => 6 H+ + 2 H2O + 2 sulfite + 2 Cyanate  (cytosol)
   Genes: TPO or PRDX6

5892. Peroxidase (MAR02647), EC 1.11.1.7
   3 H2O2 + 2 Cyanosulfurous Acid Anion => 6 H+ + 2 H2O + 2 sulfite + 2 Cyanate  (extracellular)
   Genes: LPO

5893. Peroxidase (MAR02694), EC 1.11.1.7
   3 H2O2 + 2 Cyanosulfurous Acid Anion => 6 H+ + 2 H2O + 2 sulfite + 2 Cyanate  (lysosome)
   Genes: MPO or PRDX6

5894. Peroxidase (MAR02696), EC 1.11.1.7
   3 H2O2 + 2 Cyanosulfurous Acid Anion => 6 H+ + 2 H2O + 2 sulfite + 2 Cyanate  (nucleus)
   Genes: MPO

5895. MAR02723, EC 2.4.1.17
   17alpha-hydroxyprogesterone + NADPH + O2 => 4-androstene-3,17-dione + acetate + H2O + NADP+  (mitochondria)
   Genes: CYP17A1

5896. MAR02745, EC 2.3.1.7
   CoA + linoleic-carnitine => L-carnitine + linoleoyl-CoA  (mitochondria)
   Genes: CRAT or CPT2

5897. Beta Oxidation of Fatty Acid (MAR00785), EC 4.2.1.74
   5 CoA + 3 FAD + 5 H2O + linoleoyl-CoA + 5 NAD+ => 5 acetyl-CoA + 3 FADH2 + 5 H+ + 5 NADH + octanoyl-CoA  (mitochondria)
   Genes: ACADM or ACADS

5898. MAR03275, EC 1.3.8.7, 1.3.8.8, 1.3.8.9, 1.3.99.-
   FAD + linoleoyl-CoA => FADH2 + trans,cis,cis-2,9,12-octadecatrienoyl-CoA  (mitochondria)
   Genes: ACADVL or ACADL or ACADM or ACAD9

5899. MAR03277, EC 4.2.1.17
   H2O + trans,cis,cis-2,9,12-octadecatrienoyl-CoA => (3S)-3-hydroxylinoleoyl-CoA  (mitochondria)
   Genes: HADHA

5900. MAR03278, EC 1.1.1.35, 1.1.1.211
   (3S)-3-hydroxylinoleoyl-CoA + NAD+ => 3-oxolinoleoyl-CoA + H+ + NADH  (mitochondria)
   Genes: HSD17B10 and HADHA and HADH

5901. MAR03279, EC 2.3.1.16, 1.1.1.211
   3-oxolinoleoyl-CoA + CoA => acetyl-CoA + cis,cis-palmito-7,10-dienoyl-CoA  (mitochondria)
   Genes: HADHA and HADHB and ACAA2

5902. MAR03280, EC 1.3.8.7, 1.3.8.8, 1.3.8.9, 1.3.99.-
   cis,cis-palmito-7,10-dienoyl-CoA + FAD => FADH2 + trans,cis,cis-2,7,10-hexadecatrienoyl-CoA  (mitochondria)
   Genes: ACADVL or ACADL or ACADM or ACAD9

5903. Fatty Acid Beta Oxidation (C18:2->C18:2Oh), Mitochondrial (MAR05357)
   FAD + H2O + linoleoyl-CoA => FADH2 + 3-Hydroxyoctadecadienoyl Coenzyme A  (mitochondria)
   Genes: ACADVL and HADHA

5904. MAR02751, EC 2.4.1.17
   17alpha-hydroxypregnenolone + NADPH + O2 => acetate + dehydroepiandrosterone + H2O + NADP+  (mitochondria)
   Genes: CYP17A1

5905. Long-Chain-Fatty-Acid- Coenzyme A Ligase (MAR02786), EC 6.2.1.3
   ATP + CoA + linoleate => AMP + linoleoyl-CoA + PPi  (mitochondria)
   Genes: ACSL4 or ACSL3 or ACSL1 or ACSL6 or ACSL5

5906. Long-Chain-Fatty-Acid- Coenzyme A Ligase (MAR02802), EC 6.2.1.3
   ATP + CoA + linoleate => AMP + linoleoyl-CoA + PPi  (peroxisome)
   Genes: ACSL4 or ACSL3 or SLC27A2 or ACSL1 or ACSL6 or ACSL5

5907. MAR02804, EC 1.3.99.13, 1.3.3.6
   FAD + linoleoyl-CoA => FADH2 + trans,cis,cis-2,9,12-octadecatrienoyl-CoA  (peroxisome)
   Genes: ACOX3 or ACOX1

5908. (reversible) (MAR02804_REV), EC 1.3.99.13, 1.3.3.6
   FADH2 + trans,cis,cis-2,9,12-octadecatrienoyl-CoA => FAD + linoleoyl-CoA  (peroxisome)
   Genes: ACOX3 or ACOX1

5909. MAR03302, EC 4.2.1.17
   H2O + trans,cis,cis-2,9,12-octadecatrienoyl-CoA => (3S)-3-hydroxylinoleoyl-CoA  (peroxisome)
   Genes: HADHA and EHHADH and ECI1 and ECI2

5910. MAR03304, EC 1.1.1.35, 1.1.1.211
   (3S)-3-hydroxylinoleoyl-CoA + NAD+ => 3-oxolinoleoyl-CoA + H+ + NADH  (peroxisome)
   Genes: ACAA1 and EHHADH and HSD17B4

5911. MAR03305, EC 2.3.1.16
   3-oxolinoleoyl-CoA + CoA => acetyl-CoA + cis,cis-palmito-7,10-dienoyl-CoA  (peroxisome)
   Genes: ACAA1 and MYO5B

5912. MAR02830, EC 2.3.1.7
   (9E)-octadecenoylcarnitine + CoA => (9E)-octadecenoyl-CoA + L-carnitine  (endoplasmic reticulum)
   Genes: CRAT

5913. MAR02834, EC 2.3.1.7
   (6Z,9Z)-octadecadienoylcarnitine + CoA => (6Z,9Z)-octadecadienoyl-CoA + L-carnitine  (endoplasmic reticulum)
   Genes: CRAT

5914. Arachidonate 5-Lipoxygenase (MAR03005), EC 1.13.11.34
   15(R)-HETE + O2 => (5S,6S)-epoxy-(15R)-hydroxy-ETE + H2O  (nucleus)
   Genes: ALOX5

5915. Steroid 21-Monooxygenase (MAR03038), EC 1.14.99.10
   allopregnanolone + H+ + NADH + O2 => 21-hydroxyallopregnanolone + H2O + NAD+  (endoplasmic reticulum)
   Genes: CYP21A2

5916. MAR03039
   H+ + NADH + O2 + 8-Dehydrocholesterol => H2O + NAD+ + 27Alpha-Hydroxy-8-Dehydrocholesterol  (cytosol)

5917. MAR03040
   H+ + NADH + O2 + 8-Dehydrocholesterol => H2O + NAD+ + 27Alpha-Hydroxy-8-Dehydrocholesterol  (mitochondria)
   Genes: CYP27A1

5918. MAR03053
   12,15,18,21-tetracosatetraenoyl-CoA + 11 CoA + 7 FAD + 11 H2O + 11 NAD+ => 12 acetyl-CoA + 7 FADH2 + 11 H+ + 11 NADH  (peroxisome)

5919. MAR03054
   (9Z,12Z,15Z,18Z,21Z)-tetracosapentaenoyl-CoA + 11 CoA + 6 FAD + 11 H2O + 11 NAD+ => 12 acetyl-CoA + 6 FADH2 + 11 H+ + 11 NADH  (peroxisome)

5920. MAR03055
   (9Z,12Z,15Z,18Z)-tetracosatetraenoyl-CoA + 11 CoA + 11 FAD + 11 H2O + 11 NAD+ => 12 acetyl-CoA + 11 FADH2 + 3 H+ + 11 NADH  (peroxisome)

5921. MAR03056
   10 CoA + 10 FAD + 10 H2O + 10 NAD+ + tricosanoyl-CoA => 10 acetyl-CoA + 10 FADH2 + 10 H+ + 10 NADH + propanoyl-CoA  (peroxisome)

5922. MAR03057, EC 1.3.3.6
   FAD + hexacosanoyl-CoA => (2E)-hexacosenoyl-CoA + FADH2  (peroxisome)
   Genes: ACOX3 or ACOX1

5923. MAR03058, EC 4.2.1.17
   (2E)-hexacosenoyl-CoA + H2O => 3-hydroxyhexacosanoyl-CoA  (peroxisome)
   Genes: HADHA and EHHADH and ECI1 and ECI2

5924. MAR03059, EC 1.1.1.35, 1.1.1.211
   3-hydroxyhexacosanoyl-CoA + NAD+ => 3-oxohexacosanoyl-CoA + H+ + NADH  (peroxisome)
   Genes: ACAA1 and EHHADH and HSD17B4

5925. MAR03060, EC 2.3.1.16
   3-oxohexacosanoyl-CoA + CoA => acetyl-CoA + tetracosanoyl-CoA  (peroxisome)
   Genes: ACAA1 and MYO5B

5926. Quinine 3-Monooxygenase (MAR03133), EC 1.14.13.67
   H+ + NADPH + O2 + Diazepam => formaldehyde + H2O + NADP+ + Nordazepam  (cytosol)

5927. Quinine 3-Monooxygenase (MAR03134), EC 1.14.13.67
   H+ + NADPH + O2 + Diazepam => formaldehyde + H2O + NADP+ + Nordazepam  (endoplasmic reticulum)
   Genes: CYP3A4

5928. Galactosylceramide Sulfotransferase (MAR03251), EC 2.8.2.11
   PAPS + psychosine => H+ + PAP + psychosine sulfate  (Golgi apparatus)
   Genes: GAL3ST1

5929. Galactosylceramide Sulfotransferase (MAR03253), EC 2.8.2.11
   PAPS + Galactosyl Glucosyl Ceramide => lactosylceramide sulfate + PAP  (Golgi apparatus)
   Genes: GAL3ST1

5930. Alcohol Dehydrogenase (NADP+) (MAR03271), EC 1.1.1.2
   H+ + NADPH + 1-Acylglycerone 3-Phosphate => NADP+ + Lysophosphatidic Acid  (cytosol)
   Genes: AKR1A1

5931. Long-Chain-Fatty-Acid- Coenzyme A Ligase (MAR03273), EC 6.2.1.3
   ATP + CoA + palmitolate => AMP + palmitoleoyl-CoA + PPi  (mitochondria)
   Genes: ACSL4 or ACSL3 or ACSL1 or ACSL6 or ACSL5

5932. Long-Chain-Fatty-Acid- Coenzyme A Ligase (MAR03274), EC 6.2.1.3
   ATP + CoA + palmitolate => AMP + palmitoleoyl-CoA + PPi  (peroxisome)
   Genes: ACSL4 or ACSL3 or SLC27A2 or ACSL1 or ACSL6 or ACSL5

5933. MAR03276, EC 1.3.99.3, 1.3.3.6
   FAD + palmitoleoyl-CoA => FADH2 + trans,cis-hexadeca-2,9-dienoyl-CoA  (peroxisome)
   Genes: ACOX3 or ACOX1

5934. (reversible) (MAR03276_REV), EC 1.3.99.3, 1.3.3.6
   FADH2 + trans,cis-hexadeca-2,9-dienoyl-CoA => FAD + palmitoleoyl-CoA  (peroxisome)
   Genes: ACOX3 or ACOX1

5935. MAR03365, EC 4.2.1.17
   H2O + trans,cis-hexadeca-2,9-dienoyl-CoA => (S)-3-hydroxypalmitoleoyl-CoA  (peroxisome)
   Genes: HADHA and EHHADH and ECI1 and ECI2

5936. MAR03367, EC 1.1.1.35, 1.1.1.211
   (S)-3-hydroxypalmitoleoyl-CoA + NAD+ => 3-oxopalmitoleoyl-CoA + H+ + NADH  (peroxisome)
   Genes: ACAA1 and EHHADH and HSD17B4

5937. MAR03368, EC 2.3.1.16
   3-oxopalmitoleoyl-CoA + CoA => (7Z)-tetradecenoyl-CoA + acetyl-CoA  (peroxisome)
   Genes: ACAA1 and MYO5B

5938. MAR03289, EC 1.3.99.3, 1.3.3.6
   (7Z)-tetradecenoyl-CoA + FAD => FADH2 + trans,cis-myristo-2,7-dienoyl-CoA  (peroxisome)
   Genes: ACOX3 or ACOX1

5939. (reversible) (MAR03289_REV), EC 1.3.99.3, 1.3.3.6
   FADH2 + trans,cis-myristo-2,7-dienoyl-CoA => (7Z)-tetradecenoyl-CoA + FAD  (peroxisome)
   Genes: ACOX3 or ACOX1

5940. MAR03370, EC 4.2.1.17
   H2O + trans,cis-myristo-2,7-dienoyl-CoA => cis-(3S)-hydroxytetradec-7-enoyl-CoA  (peroxisome)
   Genes: HADHA and EHHADH and ECI1 and ECI2

5941. MAR03372, EC 1.1.1.35, 1.1.1.211
   cis-(3S)-hydroxytetradec-7-enoyl-CoA + NAD+ => 3-oxomyrist-7-enoyl-CoA + H+ + NADH  (peroxisome)
   Genes: ACAA1 and EHHADH and HSD17B4

5942. MAR03373, EC 2.3.1.16
   3-oxomyrist-7-enoyl-CoA + CoA => (5Z)-dodecenoyl-CoA + acetyl-CoA  (peroxisome)
   Genes: ACAA1 and MYO5B

5943. 1-Phosphatidylinositol-4-Phosphate 5-Kinase (MAR03318), EC 2.7.1.68
   1-phosphatidyl-1D-myo-inositol-3-phosphate + ATP => ADP + H+ + phosphatidylinositol-3,5-bisphosphate  (Golgi apparatus)
   Genes: PIP5K1B or PIP5K1A or PIP5K1C

5944. 1-Phosphatidylinositol-4-Phosphate 5-Kinase (MAR02997), EC 2.7.1.68
   ATP + phosphatidylinositol-3,5-bisphosphate => ADP + H+ + phosphatidylinositol-3,4,5-trisphosphate  (Golgi apparatus)
   Genes: PIP5K1B or PIP5K1A or PIP5K1C

5945. MAR03326, EC 1.3.3.6
   FAD + hexacosenoyl-CoA => FADH2 + trans,cis-2,17-hexacosadienoyl-CoA  (peroxisome)
   Genes: ACOX3 or ACOX1

5946. MAR03327, EC 4.2.1.17
   H2O + trans,cis-2,17-hexacosadienoyl-CoA => 3(S)-hydroxy-hexacosenoyl-CoA  (peroxisome)
   Genes: HADHA and EHHADH and ECI1 and ECI2

5947. MAR03328, EC 1.1.1.35, 1.1.1.211
   3(S)-hydroxy-hexacosenoyl-CoA + NAD+ => 3-oxo-hexacosenoyl-CoA + H+ + NADH  (peroxisome)
   Genes: ACAA1 and EHHADH and HSD17B4

5948. MAR03329, EC 2.3.1.16
   3-oxo-hexacosenoyl-CoA + CoA => (15Z)-tetracosenoyl-CoA + acetyl-CoA  (peroxisome)
   Genes: ACAA1 and MYO5B

5949. Beta Oxidation of Long Chain Fatty Acid (MAR00975), EC 4.2.1.74
   (15Z)-tetracosenoyl-CoA + 3 CoA + 3 FAD + 3 H2O + 3 NAD+ => 3 acetyl-CoA + 3 FADH2 + 3 H+ + 3 NADH + oleoyl-CoA  (peroxisome)
   Genes: (ACAA1 and HSD17B4 and ACOX1) or (ACAA1 and EHHADH and ACOX1)

5950. MAR03342, EC 1.3.3.6
   FAD + oleoyl-CoA => FADH2 + trans,cis-octadeca-2,9-dienoyl-CoA  (peroxisome)
   Genes: ACOX3 or ACOX1

5951. MAR03343, EC 4.2.1.17
   H2O + trans,cis-octadeca-2,9-dienoyl-CoA => (S)-3-hydroxyoleyleoyl-CoA  (peroxisome)
   Genes: HADHA and EHHADH and ECI1 and ECI2

5952. MAR03344, EC 1.1.1.35, 1.1.1.211
   (S)-3-hydroxyoleyleoyl-CoA + NAD+ => 3-oxooleoyl-CoA + H+ + NADH  (peroxisome)
   Genes: ACAA1 and EHHADH and HSD17B4

5953. MAR03345, EC 2.3.1.16
   3-oxooleoyl-CoA + CoA => 7-hexadecenoyl-CoA + acetyl-CoA  (peroxisome)
   Genes: ACAA1 and MYO5B

5954. MAR03346, EC 1.3.3.6
   7-hexadecenoyl-CoA + FAD => FADH2 + trans,cis-hexadeca-2,7-dienoyl-CoA  (peroxisome)
   Genes: ACOX3 or ACOX1

5955. MAR03347, EC 4.2.1.17
   H2O + trans,cis-hexadeca-2,7-dienoyl-CoA => (S)-3-hydroxy-7-hexadecenoyl-CoA  (peroxisome)
   Genes: HADHA and EHHADH and ECI1 and ECI2

5956. MAR03348, EC 1.1.1.35, 1.1.1.211
   (S)-3-hydroxy-7-hexadecenoyl-CoA + NAD+ => 3-oxo-7-hexadecenoyl-CoA + H+ + NADH  (peroxisome)
   Genes: ACAA1 and EHHADH and HSD17B4

5957. MAR03349, EC 2.3.1.16
   3-oxo-7-hexadecenoyl-CoA + CoA => 5-tetradecenoyl-CoA + acetyl-CoA  (peroxisome)
   Genes: ACAA1 and MYO5B

5958. MAR03350, EC 1.3.3.6
   5-tetradecenoyl-CoA + FAD => FADH2 + trans,cis-myristo-2,5-dienoyl-CoA  (peroxisome)
   Genes: ACOX3 or ACOX1

5959. MAR03351, EC 4.2.1.17
   H2O + trans,cis-myristo-2,5-dienoyl-CoA => cis-(3S)-hydroxytetradec-5-enoyl-CoA  (peroxisome)
   Genes: HADHA and EHHADH and ECI1 and ECI2

5960. MAR03352, EC 1.1.1.35, 1.1.1.211
   cis-(3S)-hydroxytetradec-5-enoyl-CoA + NAD+ => 3-oxomyrist-5-enoyl-CoA + H+ + NADH  (peroxisome)
   Genes: ACAA1 and EHHADH and HSD17B4

5961. MAR03353, EC 2.3.1.16
   3-oxomyrist-5-enoyl-CoA + CoA => (3Z)-dodecenoyl-CoA + acetyl-CoA  (peroxisome)
   Genes: ACAA1 and MYO5B

5962. Fatty Acid Beta Xoidation (C14:1->C12:1), Peroxisomal (MAR05119)
   5-tetradecenoyl-CoA + CoA + FAD + H2O + NAD+ => (3Z)-dodecenoyl-CoA + acetyl-CoA + FADH2 + H+ + NADH  (peroxisome)
   Genes: ACAA1 and EHHADH and HSD17B4 and ACOX1

5963. Fatty Acid Beta Xoidation (C16:1->C14:1), Peroxisomal (MAR05189)
   7-hexadecenoyl-CoA + CoA + FAD + H2O + NAD+ => 5-tetradecenoyl-CoA + acetyl-CoA + FADH2 + H+ + NADH  (peroxisome)
   Genes: ACAA1 and EHHADH and HSD17B4 and ACOX1

5964. MAR03330, EC 1.3.3.6
   (15Z)-tetracosenoyl-CoA + FAD => FADH2 + trans,cis-2,15-tetracosadienoyl-CoA  (peroxisome)
   Genes: ACOX3 or ACOX1

5965. MAR03331, EC 4.2.1.17
   H2O + trans,cis-2,15-tetracosadienoyl-CoA => 3(S)-hydroxy-cis-15-tetracosaenoyl-CoA  (peroxisome)
   Genes: HADHA and EHHADH and ECI1 and ECI2

5966. MAR03332, EC 1.1.1.35, 1.1.1.211
   3(S)-hydroxy-cis-15-tetracosaenoyl-CoA + NAD+ => 3-oxo-cis-15-tetracosaenoyl-CoA + H+ + NADH  (peroxisome)
   Genes: ACAA1 and EHHADH and HSD17B4

5967. MAR03333, EC 2.3.1.16
   3-oxo-cis-15-tetracosaenoyl-CoA + CoA => (13Z)-docosenoyl-CoA + acetyl-CoA  (peroxisome)
   Genes: ACAA1 and MYO5B

5968. MAR03334, EC 1.3.3.6
   (13Z)-docosenoyl-CoA + FAD => FADH2 + trans,cis-2,13-docosadienoyl-CoA  (peroxisome)
   Genes: ACOX3 or ACOX1

5969. MAR03335, EC 4.2.1.17
   H2O + trans,cis-2,13-docosadienoyl-CoA => 3(S)-hydroxy-13-cis-docosenoyl-CoA  (peroxisome)
   Genes: HADHA and EHHADH and ECI1 and ECI2

5970. MAR03336, EC 1.1.1.35, 1.1.1.211
   3(S)-hydroxy-13-cis-docosenoyl-CoA + NAD+ => 3-oxo-13cis-docosenoyl-CoA + H+ + NADH  (peroxisome)
   Genes: ACAA1 and EHHADH and HSD17B4

5971. MAR03337, EC 2.3.1.16
   3-oxo-13cis-docosenoyl-CoA + CoA => (11Z)-eicosenoyl-CoA + acetyl-CoA  (peroxisome)
   Genes: ACAA1 and MYO5B

5972. MAR03338, EC 1.3.3.6
   (11Z)-eicosenoyl-CoA + FAD => FADH2 + trans,cis-2,11-eicosadienoyl-CoA  (peroxisome)
   Genes: ACOX3 or ACOX1

5973. MAR03339, EC 4.2.1.17
   H2O + trans,cis-2,11-eicosadienoyl-CoA => 3(S)-hydroxy-11-cis-eicosenoyl-CoA  (peroxisome)
   Genes: HADHA and EHHADH and ECI1 and ECI2

5974. MAR03340, EC 1.1.1.35, 1.1.1.211
   3(S)-hydroxy-11-cis-eicosenoyl-CoA + NAD+ => 3-oxo-11-cis-eicosenoyl-CoA + H+ + NADH  (peroxisome)
   Genes: ACAA1 and EHHADH and HSD17B4

5975. MAR03341, EC 2.3.1.16
   3-oxo-11-cis-eicosenoyl-CoA + CoA => acetyl-CoA + oleoyl-CoA  (peroxisome)
   Genes: ACAA1 and MYO5B

5976. Fatty Acid Beta Oxidation (C24:1->C22:1), Peroxisomal (MAR05428)
   (15Z)-tetracosenoyl-CoA + CoA + FAD + H2O + NAD+ => acetyl-CoA + FADH2 + H+ + NADH + 13-Docosenoyl Coenzyme A  (peroxisome)
   Genes: ACAA1 and EHHADH and HSD17B4 and ACOX1

5977. Fatty Acid Beta Oxidation (C22:1->C20:1), Peroxisomal (MAR05377)
   CoA + FAD + H2O + NAD+ + 13-Docosenoyl Coenzyme A => acetyl-CoA + FADH2 + H+ + NADH + 11-Eicosenoyl Coenzyme A  (peroxisome)
   Genes: ACAA1 and EHHADH and HSD17B4 and ACOX1

5978. Fatty Acid Beta Xoidation (C20:1->C18:1), Peroxisomal (MAR05372)
   CoA + FAD + H2O + NAD+ + 11-Eicosenoyl Coenzyme A => acetyl-CoA + FADH2 + H+ + NADH + 9-Octadecenoyl Coenzyme A  (peroxisome)
   Genes: ACAA1 and EHHADH and HSD17B4 and ACOX1

5979. Fatty Acid Beta Xoidation (C18:1->C16:1), Peroxisomal (MAR05350)
   CoA + FAD + H2O + NAD+ + 9-Octadecenoyl Coenzyme A => 7-hexadecenoyl-CoA + acetyl-CoA + FADH2 + H+ + NADH  (peroxisome)
   Genes: ACAA1 and EHHADH and HSD17B4 and ACOX1

5980. Alcohol Dehydrogenase (NADP+) (MAR03354), EC 1.1.1.2
   alkyl-glycerone-3-phosphate + H+ + NADPH => NADP+ + 1-Alkyl-Sn-Glycerol 3-Phosphate  (cytosol)
   Genes: AKR1A1

5981. MAR03356, EC 1.3.3.6
   (13Z)-eicosenoyl-CoA + FAD => FADH2 + trans,cis-2,13-eicosadienoyl-CoA  (peroxisome)
   Genes: ACOX3 or ACOX1

5982. MAR03357, EC 4.2.1.17
   H2O + trans,cis-2,13-eicosadienoyl-CoA => 3(S)-hydroxy-13-cis-eicosenoyl-CoA  (peroxisome)
   Genes: HADHA and EHHADH and ECI1 and ECI2

5983. MAR03358, EC 1.1.1.35, 1.1.1.211
   3(S)-hydroxy-13-cis-eicosenoyl-CoA + NAD+ => 3-oxo-13-cis-eicosenoyl-CoA + H+ + NADH  (peroxisome)
   Genes: ACAA1 and EHHADH and HSD17B4

5984. MAR03359, EC 2.3.1.16
   3-oxo-13-cis-eicosenoyl-CoA + CoA => acetyl-CoA + cis-vaccenoyl-CoA  (peroxisome)
   Genes: ACAA1 and MYO5B

5985. MAR03360, EC 1.3.3.6
   cis-vaccenoyl-CoA + FAD => FADH2 + trans,cis-octadeca-2,11-dienoyl-CoA  (peroxisome)
   Genes: ACOX3 or ACOX1

5986. MAR03361, EC 4.2.1.17
   H2O + trans,cis-octadeca-2,11-dienoyl-CoA => (S)-3-hydroxy-11-cis-octadecenoyl-CoA  (peroxisome)
   Genes: HADHA and EHHADH and ECI1 and ECI2

5987. MAR03362, EC 1.1.1.35, 1.1.1.211
   (S)-3-hydroxy-11-cis-octadecenoyl-CoA + NAD+ => 3-oxo-11-cis-octadecenoyl-CoA + H+ + NADH  (peroxisome)
   Genes: ACAA1 and EHHADH and HSD17B4

5988. MAR03363, EC 2.3.1.16
   3-oxo-11-cis-octadecenoyl-CoA + CoA => acetyl-CoA + palmitoleoyl-CoA  (peroxisome)
   Genes: ACAA1 and MYO5B

5989. Phytanate- Coenzyme A Ligase (MAR03388), EC 6.2.1.24
   ATP + CoA + (3S)-phytanic acid => AMP + PPi + 3(S)-Phytanoyl Coenzyme A  (cytosol)

5990. Phytanate- Coenzyme A Ligase (MAR03389), EC 6.2.1.24
   ATP + CoA + (3S)-phytanic acid => AMP + PPi + 3(S)-Phytanoyl Coenzyme A  (peroxisome)
   Genes: SLC27A2

5991. Phytanoyl Coenzyme A Dioxygenase (MAR03384), EC 1.14.11.18
   AKG + O2 + 3(S)-Phytanoyl Coenzyme A => CO2 + succinate + 3(S)-2-Hydroxyphytanoyl Coenzyme A  (peroxisome)
   Genes: PHYH

5992. MAR03385, EC 1.2.1.3
   3(S)-2-Hydroxyphytanoyl Coenzyme A => 2(S)-pristanal + formyl-CoA  (peroxisome)
   Genes: HACL1

5993. (reversible) (MAR03385_REV), EC 1.2.1.3
   2(S)-pristanal + formyl-CoA => 3(S)-2-Hydroxyphytanoyl Coenzyme A  (peroxisome)
   Genes: HACL1

5994. Long-Chain-Aldehyde Dehydrogenase (MAR03386), EC 1.2.1.48
   2(S)-pristanal + H2O + NAD+ => 2 H+ + NADH + (2S)-pristanic acid  (peroxisome)
   Genes: ALDH3A2